De Novo Triacylglycerol Biosynthesis TG(18:0/20:1(11Z)/20:4(8Z,11Z,14Z,17Z)) (SMP0065966, PW066976)

Organism: Mus musculus
Category: Metabolic

Description
A triglyceride (TG, triacylglycerol, TAG, or triacylglyceride) is an ester derived from glycerol and three fatty acids. Triglycerides are the main constituents of body fat in humans and other animals, as well as vegetable fat. They are also present in the blood to enable the bidirectional transference of adipose fat and blood glucose from the liver, and are a major component of human skin oils (Wikipedia). De novo biosynthesis of triglycerides is also known as the phosphatidic acid pathway, and it is mainly associated with the liver and adipose tissue. All membrane-localized enzymes are coloured dark green in the image. First, dihydroxyacetone phosphate (or glycerone phosphate) from glycolysis is used by the cytosolic enzyme glycerol-3-phosphate dehydrogenase [NAD(+)] to synthesize sn-glycerol 3-phosphate. Second, the mitochondrial outer membrane enzyme glycerol-3-phosphate acyltransferase esterifies an acyl-group to the sn-1 position of sn-glycerol 3-phosphate to form 1-acyl-sn-glycerol 3-phosphate (lysophosphatidic acid or LPA). The next three steps are localized to the endoplasmic reticulum membrane. The enzyme 1-acyl-sn-glycerol-3-phosphate acyltransferase converts LPA into phosphatidic acid (1,2-diacyl-sn-glycerol 3-phosphate) by esterifying an acyl-group to the sn-2 position of the glycerol backbone. Next, magnesium-dependent phosphatidate phosphatase catalyzes the conversion of phosphatidic acid into diacylglycerol. Last, the enzyme diacylglycerol O-acyltransferase synthesizes triacylglycerol from diacylglycerol and a fatty acyl-CoA.

Proteins
Diacylglycerol O-acyltransferase 1 (Dgat1, Q9Z2A7); Glycerol-3-phosphate acyltransferase 1, mitochondrial (Gpam, Q61586); Phosphatidate phosphatase LPIN1 (Lpin1, Q91ZP3); 1-acyl-sn-glycerol-3-phosphate acyltransferase beta (Agpat2, Q8K3K7); Glycerol-3-phosphate dehydrogenase [NAD(+)], cytoplasmic (Gpd1, P13707)

Metabolites
Coenzyme A; DG(18:0/20:1(11Z)/0:0); Dihydroxyacetone phosphate; Eicosatetraenoyl-CoA; Glycerol 3-phosphate; Gondoyl-CoA; Hydrogen Ion; LPA(18:0/0:0); NAD; NADH; PA(18:0/20:1(11Z)); Phosphate; Stearoyl-CoA; TG(18:0/20:1(11Z)/20:4(8Z,11Z,14Z,17Z)); Water

Reactions and transport
1. NADH + Dihydroxyacetone phosphate + Hydrogen Ion => NAD + Glycerol 3-phosphate; catalyst: Glycerol-3-phosphate dehydrogenase [NAD(+)], cytoplasmic (Gpd1)
2. Stearoyl-CoA + Glycerol 3-phosphate => Coenzyme A + LPA(18:0/0:0); catalyst: Glycerol-3-phosphate acyltransferase 1, mitochondrial (Gpam)
3. Transport: LPA(18:0/0:0) [Mitochondrial Outer Membrane] => LPA(18:0/0:0) [Endoplasmic Reticulum Membrane]
4. LPA(18:0/0:0) + Gondoyl-CoA => Coenzyme A + PA(18:0/20:1(11Z)); catalyst: 1-acyl-sn-glycerol-3-phosphate acyltransferase beta (Agpat2)
5. Water + PA(18:0/20:1(11Z)) => Phosphate + DG(18:0/20:1(11Z)/0:0); catalyst: Phosphatidate phosphatase LPIN1 (Lpin1)
6. Eicosatetraenoyl-CoA + DG(18:0/20:1(11Z)/0:0) => Coenzyme A + TG(18:0/20:1(11Z)/20:4(8Z,11Z,14Z,17Z)); catalyst: Diacylglycerol O-acyltransferase 1 (Dgat1)

Linked pathways
Glycolysis via Dihydroxyacetone phosphate